ZS_bin_17_pep (JianfengLiu1/Biohydrogen_GEMs_iMeta): Intracellular demand
Organism: an organism or community that the file does not name
1 reaction.
The model file names no subsystems; reactions are grouped by the subsystem or pathway that their identifiers have in BiGG, VMH, KEGG or MetaCyc, so a group may be only a fragment of its pathway.

Boundary reactions, cytosol, leaves the system: 4-Hydroxy-benzyl alcohol.